Methionine Metabolism in an organism or community that the file does not name
Subsystem of SRR9205841.asm1 (Gibbons-Lab/2021_microbiome_course_data), a genome-scale metabolic model of an organism or community that the file does not name. It holds 31 reactions and 60 genes.
The model file names no subsystems; reactions are grouped by the subsystem or pathway that their identifiers have in BiGG, VMH, KEGG or MetaCyc, so a group may be only a fragment of its pathway.

1. Acireductone dioxygenase (ARD_1), EC 1.13.11.54
   1,2-Dihydroxy-5-(methylthio)pent-1-en-3-one + O2 -> 4-Methylthio-2-oxobutanoate + Formate + H+  (cytosol)
   Rhea 24504, 24505; KEGG R07364; MetaNetX MNXR95227

2. Methionine transaminase (ARAT), EC 2.6.1.5, 2.6.1.57
   4-Methylthio-2-oxobutanoate + L-Glutamate <-> 2-Oxoglutarate + H+ + L-Methionine  (cytosol)
   Genes: k141_273_5 or k141_400_14
   Rhea 25796, 25797; KEGG R07396; MetaNetX MNXR95923

3. Methionine adenosyltransferase (METAT), EC 2.5.1.6
   ATP + H2O + L-Methionine -> S-Adenosyl-L-methionine + Phosphate + Diphosphate  (cytosol)
   Genes: k141_354_46 or k141_372_68 or k141_91_89 or (k141_354_46 and k141_549_16)
   Rhea 21080, 21081; KEGG R00177; MetaNetX MNXR101407

4. Cytosine 5 methyltransferase (CYTOM), EC 2.1.1.37
   S-Adenosyl-L-methionine + Cytosine <-> 5-Methylcytosine + S-Adenosyl-L-homocysteine + H+  (cytosol)
   Genes: k141_453_360 or k141_507_34 or k141_540_4
   MetaNetX MNXR97062

5. S-adenosylhomocysteine nucleosidase (AHCYSNS), EC 3.2.2.9
   S-Adenosyl-L-homocysteine + H2O -> Adenine + S-Ribosyl-L-homocysteine  (cytosol)
   Genes: k141_120_40 or k141_120_41 or k141_245_60
   Rhea 17805, 17806; KEGG R00194; MetaNetX MNXR95625

6. S-ribosylhomocysteine cleavage enzyme (RHCCE), EC 4.4.1.21
   S-Ribosyl-L-homocysteine -> 4,5-dihydroxy-2,3-pentanedione + L-Homocysteine  (cytosol)
   Genes: k141_486_42 or k141_91_333
   Rhea 17753, 17754; KEGG R01291; MetaNetX MNXR104026

7. Autoinducer-2 kinase (AI2K)
   ATP + 4,5-dihydroxy-2,3-pentanedione -> ADP + (4S)-4-hydroxy-5-phosphonooxypentane-2,3-dione + H+  (cytosol)
   Genes: k141_507_64

8. Phospho-AI-2 isomerase (PAI2I)
   (4S)-4-hydroxy-5-phosphonooxypentane-2,3-dione -> 3-hydroxy-5-phosphonooxypentane-2,4-dione  (cytosol)
   Genes: k141_507_57

9. 3-hydroxy-2,4-pentadione 5-phosphate thiolase (PAI2T)
   CoA + 3-hydroxy-5-phosphonooxypentane-2,4-dione -> Acetyl-CoA + Dihydroxyacetone phosphate  (cytosol)
   Genes: k141_507_58

10. Homoserine O trans acetylase (HSERTA), EC 2.3.1.31
   Acetyl-CoA + L-Homoserine -> O Acetyl L homoserine + CoA  (cytosol)
   Genes: k141_273_4 or k141_397_14
   Rhea 13701, 13702; KEGG R01776; MetaNetX MNXR100736

11. O acetylhomoserine  thiol  lyase (AHSERL), EC 2.5.1.49
   O Acetyl L homoserine + Methanethiol -> Acetate + H+ + L-Methionine  (cytosol)
   Genes: k141_397_14 or (k141_211_9 and k141_530_4)
   Rhea 10048, 10049; KEGG R00651; MetaNetX MNXR95634

12. HCYSS2
   Acetate + H+ + L-Homocysteine + Sulfite + Oxidized thioredoxin -> O Acetyl L homoserine + Reduced thioredoxin + Thiosulfate  (cytosol)
   Genes: k141_397_14

13. O acetylhomoserine  thiol  lyase (AHSERL2), EC 2.5.1.49
   O Acetyl L homoserine + Hydrogen sulfide -> Acetate + H+ + L-Homocysteine  (cytosol)
   Genes: k141_234_12 or k141_31_60 or k141_397_14 or k141_530_4
   Rhea 27822, 27823; KEGG R01287; MetaNetX MNXR95631

14. Metb1 (rev) (METB1), EC 2.5.1.48
   O Acetyl L homoserine + L-Cysteine <-> Acetate + L-Cystathionine + H+  (cytosol)
   Genes: k141_234_12 or k141_342_6
   Rhea 30931, 30932; KEGG R03217; MetaNetX MNXR95637

15. Cystathionine g lyase (CYSTGL), EC 4.4.1.1
   L-Cystathionine + H2O -> 2-Oxobutanoate + L-Cysteine + Ammonium  (cytosol)
   Genes: k141_0_27 or k141_214_19 or k141_234_12
   Rhea 14005, 14006; KEGG R01001; MetaNetX MNXR97012

16. O-succinylhomoserine lyase (L-cysteine) (SHSL1), EC 2.5.1.48
   L-Cysteine + O-Succinyl-L-homoserine -> L-Cystathionine + H+ + Succinate  (cytosol)
   Genes: k141_214_19 or k141_234_12 or k141_342_6 or k141_397_14 or k141_530_4 or k141_541_24
   Rhea 20397, 20398; KEGG R03260; MetaNetX MNXR104380

17. Cystathionine b-lyase (CYSTL), EC 4.4.1.8
   L-Cystathionine + H2O -> L-Homocysteine + Ammonium + Pyruvate  (cytosol)
   Genes: k141_0_27 or k141_10_57 or k141_11_3 or k141_194_86 or k141_226_47 or k141_234_12 or k141_31_60 or k141_333_21 or k141_342_6 or k141_532_94 or k141_91_44
   Rhea 13965, 13966; KEGG R01286; MetaNetX MNXR96469

18. Adenosylhomocysteinase (AHCi), EC 3.3.1.1
   S-Adenosyl-L-homocysteine + H2O <-> Adenosine + L-Homocysteine  (cytosol)
   Genes: k141_120_41 or k141_13_423
   Rhea 21708, 21709; KEGG R00192; MetaNetX MNXR95492

19. Cystathionine beta synthase (CYSTS), EC 4.2.1.22
   L-Homocysteine + L-Serine -> L-Cystathionine + H2O  (cytosol)
   Genes: k141_13_140 or k141_234_11
   Rhea 10112, 10113; KEGG R01290; MetaNetX MNXR97019

20. Homocysteine S-methyltransferase (HCYSMT), EC 2.1.1.10
   S-Adenosyl-L-methionine + L-Homocysteine -> S-Adenosyl-L-homocysteine + H+ + L-Methionine  (cytosol)
   Genes: k141_154_48 or k141_180_5 or k141_532_161 or k141_84_62
   Rhea 21820, 21821; KEGG R00650; MetaNetX MNXR100577

21. Methionine g lyase (METGL), EC 4.4.1.11
   H2O + L-Methionine -> 2-Oxobutanoate + Methanethiol + Ammonium  (cytosol)
   Genes: k141_234_12 or k141_31_60
   Rhea 23800, 23801; KEGG R00654; MetaNetX MNXR101474

22. MS_1
   L-Homocysteine + 5 Methyltetrahydropteroyltri L glutamate C25H36N8O12 <-> Tetrahydropteroyltri L glutamate C24H34N8O12 + L-Methionine  (cytosol)
   Genes: k141_200_1

23. Homocysteine Methyltransferase (HCYSMT2), EC 2.1.1.10
   L-Homocysteine + S-Methyl-L-methionine -> H+ + 2 L-Methionine  (cytosol)
   Genes: k141_154_48 or k141_532_161
   Rhea 26337, 26338; KEGG R11063; MetaNetX MNXR100578

24. Methionine synthase (METS), EC 2.1.1.13
   5-Methyltetrahydrofolate + L-Homocysteine -> H+ + L-Methionine + 5,6,7,8-Tetrahydrofolate  (cytosol)
   Genes: k141_103_20 or k141_180_5 or k141_193_39 or k141_279_78 or k141_367_3 or k141_375_24 or (k141_103_20 and k141_180_5) or (k141_367_3 and k141_375_24)
   Rhea 11172, 11173; KEGG R00946; MetaNetX MNXR101481

25. 5 methyltetrahydropteroyltriglutamate homocysteine S methyltransferase (MHPGLUT), EC 2.1.1.14
   L-Homocysteine + 5 Methyltetrahydropteroyltri L glutamate C25H36N8O12 -> Tetrahydropteroyltri L glutamate C24H34N8O12 + L-Methionine  (cytosol)
   Genes: k141_103_20 or k141_375_24
   Rhea 21196, 21197; KEGG R04405; MetaNetX MNXR101555

26. O succinylhomoserine lyase  H2S (SHSL2), EC 2.5.1.-, 2.5.1.48
   Hydrogen sulfide + O-Succinyl-L-homoserine <-> L-Homocysteine + Succinate + H+  (cytosol)
   Genes: k141_234_12 or k141_31_60
   Rhea 27826, 27827; KEGG R01288; MetaNetX MNXR104382

27. O-succinylhomoserine lyase (H2S) (SHSL2r), EC 2.5.1.-, 2.5.1.48
   Hydrogen sulfide + O-Succinyl-L-homoserine <-> H+ + L-Homocysteine + Succinate  (cytosol)
   Genes: k141_234_12 or k141_342_6 or k141_397_14
   Rhea 27826, 27827; KEGG R01288; MetaNetX MNXR104382

28. L-methionine-S-oxide reductase (METSOXR1), EC 1.8.4.13, 1.8.4.14
   L-Methionine Sulfoxide + Reduced thioredoxin -> H2O + L-Methionine + Oxidized thioredoxin  (cytosol)
   Genes: k141_13_64 or k141_533_34 or k141_56_83 or (k141_297_1 and k141_56_83) or (k141_31_46 and k141_375_60) or (k141_31_46 and k141_38_34) or (k141_375_60 and k141_453_313) or (k141_375_60 and k141_56_83) or (k141_38_34 and k141_56_83) or (k141_404_34 and k141_453_313) or (k141_404_34 and k141_56_83) or (k141_453_313 and k141_554_52) or (k141_554_52 and k141_56_83)
   KEGG R02025; MetaNetX MNXR101484

29. L-methionine-R-sulfoxide reductase (METSOXR2), EC 1.8.4.14
   L-methionine-R-sulfoxide + Reduced thioredoxin -> H2O + L-Methionine + Oxidized thioredoxin  (cytosol)
   Genes: k141_362_1 or k141_375_60 or k141_38_34 or k141_533_34 or (k141_297_1 and k141_361_1) or (k141_361_1 and k141_375_60) or (k141_361_1 and k141_38_34) or (k141_361_1 and k141_404_34) or (k141_375_60 and k141_453_313) or (k141_375_60 and k141_56_83) or (k141_38_34 and k141_453_313) or (k141_404_34 and k141_453_313) or (k141_404_34 and k141_56_83) or (k141_453_313 and k141_554_52) or (k141_554_52 and k141_56_83)
   KEGG R07608; MetaNetX MNXR138594

30. Homoserine O-succinyltransferase (HSST), EC 2.3.1.46
   L-Homoserine + Succinyl-CoA -> CoA + O-Succinyl-L-homoserine  (cytosol)
   Genes: k141_193_44 or k141_273_4
   Rhea 22008, 22009; KEGG R01777; MetaNetX MNXR100741

31. O succinylhomoserine lyase  elimination   reversible (SHSL4r), EC 2.5.1.48, 4.2.99.9
   H2O + O-Succinyl-L-homoserine -> 2-Oxobutanoate + H+ + Ammonium + Succinate  (cytosol)
   Genes: k141_234_12 or k141_342_6
   KEGG R00999; MetaNetX MNXR104384